CMP-legionaminate biosynthesis I in Bilophila wadsworthia ATCC 49260
Subsystem of Generated by homology with MetaCyc database (JunGeng/Microbiota-D3), a genome-scale metabolic model of Bilophila wadsworthia ATCC 49260. It holds 3 reactions and 3 genes.

reaction | equation | compartment | EC | gene rule | PMID
glutamine:fructose-6-phosphate amidotransferase;D-glucosamine-6-phosphate synthase;glutaminemdashfructose-6-phosphate transaminase;glucosamine:fructose-6-phosphate aminotransferase;L-glutaminemdashD-fructose-6-phosphate aminotransferase;glucosamine-fructose-6-phosphate aminotransferase | beta-D-fructofuranose 6-phosphate + L-glutamine <=> D-Glucosamine phosphate + L-glutamate | system | 2.6.1.16 | WP_029436813.1 | -
phosphoglucosamine mutase | D-Glucosamine phosphate <=> alpha-D-glucosamine 1-phosphate | system | 5.4.2.10 | glmM | -
legionaminate synthase;N,N'-diacetyllegionaminate synthase | 2,4-diacetamido-2,4,6-trideoxy-alpha-D-mannopyranose + phosphoenolpyruvate + H2O => 5,7-diacetamido-3,5,7,9-tetradeoxy-D-glycero-D-galacto-nonulopyranosonate + phosphate | system | 2.5.1.101 | WP_029436343.1 | 18275154

Genes: WP_029436813.1, glmM, WP_029436343.1